One subsystem of Path2Models BMID000000141489, a genome-scale metabolic model of Paenibacillus mucilaginosus 3016: 11 reactions and 9 genes.
The model assigns no subsystems; reactions are grouped by the KEGG pathway of their KEGG reaction, so a group may be only a fragment of its pathway. Arrows are two-way because the pipeline did not curate directions.

reaction | equation | compartment | EC | gene rule | PMID
L-Phenylalanine:2-oxoglutarate aminotransferase | 2-oxoglutarate + L-phenylalanine ⇌ keto-phenylpyruvate + L-glutamate | intracellular | 2.6.1.1, 2.6.1.24, 2.6.1.42, 2.6.1.5, 2.6.1.57, 2.6.1.58, 2.6.1.60, 2.6.1.7, 2.6.1.9 | PM3016_3040 or PM3016_6932 | -
D-Phenylalanine:2-oxoglutarate aminotransferase | 2-oxoglutarate + D-phenylalanine zwitterion ⇌ keto-phenylpyruvate + D-glutamate | intracellular | 2.6.1.21 | PM3016_1990 | -
L-phenylalanine:NAD+ oxidoreductase (deaminating) | H2O + NAD(+) + L-phenylalanine ⇌ H(+) + NADH(2-) + NH4(+) + keto-phenylpyruvate | intracellular | 1.4.1.20, 1.4.1.9 | PM3016_3040 or PM3016_6932 | -
trans-cinnamate,NADH:oxygen oxidoreductase (2,3-hydroxylating) | H(+) + NADH(2-) + dioxygen + (2E)-3-phenylprop-2-enoate ⇌ (2E)-3-(cis-5,6-dihydroxycyclohexa-1,3-dien-1-yl)prop-2-enoate + NAD(+) | intracellular | 1.14.12.19 | PM3016_3849 | -
3-phenylpropanoate,NADH:oxygen oxidoreductase (2,3-hydroxylating) | H(+) + NADH(2-) + 3-phenylpropionate + dioxygen ⇌ 3-(cis-5,6-dihydroxycyclohexa-1,3-dienyl)propanoate + NAD(+) | intracellular | 1.14.12.19 | PM3016_3849 | -
(S)-3-hydroxyacyl-CoA:NAD+ oxidoreductase | H(+) + NADH(2-) + 3-oxoadipyl-CoA(5-) ⇌ 3-hydroxyadipyl-CoA + NAD(+) | intracellular | 1.1.1.157, 1.1.1.35 | PM3016_5387 | -
acetaldehyde:NAD+ oxidoreductase (CoA-acetylating) | H(+) + NADH(2-) + acetyl-CoA(4-) ⇌ CoA + acetaldehyde + NAD(+) | intracellular | 1.2.1.10 | PM3016_1744 | -
4-hydroxy-2-oxopentanoate pyruvate-lyase (acetaldehyde-forming) | pyruvate + acetaldehyde ⇌ 4-hydroxy-2-oxopentanoate | intracellular | 4.1.3.39 | PM3016_446 | -
2-phenylacetamide amidohydrolase | H(+) + H2O + 2-phenylacetamide ⇌ H(+) + NH4(+) + phenylacetate | intracellular | 3.5.1.4 | PM3016_3614 or PM3016_6744 | -
L-Phenylalanine:oxygen oxidoreductase (deaminating) | H2O + dioxygen + L-phenylalanine ⇌ NH4(+) + keto-phenylpyruvate + hydrogen peroxide | intracellular | 1.4.3.2 | PM3016_3040 or PM3016_6932 | -
L-phenylalanine:pyruvate aminotransferase | pyruvate + L-phenylalanine ⇌ keto-phenylpyruvate + L-alanine zwitterion | intracellular | 2.6.1.58 | PM3016_3040 or PM3016_6932 | -

Subsystem: Phenylalanine metabolism